AGORA2 Delftia acidovorans CCUG 274B: Aminosugar metabolism
Organism: Delftia acidovorans CCUG 274B
15 reactions and 18 genes.

- N-Acyl-D-mannosamine 6-phosphate ⇌ N-Acyl-D-glucosamine 6-phosphate in the cytosol. N-Acyl-D-glucosamine 6-phosphate 2-epimerase, encoded by HMPREF9701_RS13240 or HMPREF9701_RS23310.
- N,N-diacetylchitobiose + H2O ⇌ 2 N-acetyl-D-glucosamine in the cytosol. Hexosaminidase (EC 3.2.1.52), encoded by WP_016447782.1. MetaNetX MNXR5635.
- CDPglucose → CDP-4-dehydro-6-deoxy-D-glucose + H2O in the cytosol. CDPglucose 4,6-hydro-lyase (EC 4.2.1.45), encoded by WP_016447381.1 or HMPREF9701_RS30195. MetaNetX MNXR15051.
- UDP-glucosamine ⇌ UDP-galactosamine in the cytosol. UDPglucosamine 4-epimerase, encoded by HMPREF9701_RS10725.
- D-Fructose 6-phosphate + L-glutamine → D-Glucosamine 6-phosphate + L-glutamate in the cytosol. Glutamine-Fructose-6-Phosphate Transaminase (EC 2.6.1.16), encoded by 883101.3.3789.peg. MetaNetX MNXR100107.
- N-Acetyl-D-glucosamine 1-phosphate + H+ + UTP → Diphosphate + UDP-N-acetyl-alpha-D-glucosamine(2-) in the cytosol. UDP-N-Acetylglucosamine Diphosphorylase (EC 2.7.7.23), encoded by 883101.3.3793_5_4.peg. MetaNetX MNXR105033.
- UDP-N-acetyl-alpha-D-glucosamine(2-) ⇌ UDP-N-acetyl-D-mannosamine in the cytosol. UDP-N-acetylglucosamine 2-epimerase (EC 5.1.3.14), encoded by HMPREF9701_RS18400 or WP_016449882.1. MetaNetX MNXR55976.
- H2O + UDP-N-acetyl-alpha-D-glucosamine(2-) ⇌ N-acetyl-D-mannosamine + H+ + UDP in the cytosol. UDP-N-acetyl-D-glucosamine 2-epimerase (Hydrolysis) (EC 3.2.1.183, 5.1.3.14, 5.1.3.7), encoded by WP_016449882.1 or HMPREF9701_RS18400. KEGG R00414; MetaNetX MNXR105025.
- N-acetyl-D-mannosamine + H2O + Phosphoenolpyruvate → N-acetylneuraminate + phosphate in the cytosol. N-acetylneuraminate synthase (EC 2.5.1.56, 4.1.3.19), encoded by WP_016445515.1. MetaNetX MNXR26433.
- N-acetyl-D-mannosamine + phosphate ⇌ N-acetyl-D-mannosamine 6-phosphate(2-) + H2O in the cytosol. N-Acetyl-D-mannosamine 6-phosphate hydrolase, encoded by WP_016448413.1.
- N-acetyl-D-mannosamine 6-phosphate(2-) + H2O + Phosphoenolpyruvate → N-Acetylneuraminate 9-phosphate + phosphate in the cytosol. N-Acetylneuraminate 9-Phosphate Pyruvate-Lyase (Pyruvate-Phosphorylating) (EC 2.5.1.57), encoded by WP_016445515.1. MetaNetX MNXR95288.
- N-acetyl-D-mannosamine 6-phosphate(2-) ⇌ N-acetyl-D-glucosamine 6-phosphate(2-) in the cytosol. N-acetylmannosamine 6-phosphate epimerase (EC 5.1.3.9), encoded by HMPREF9701_RS13240 or HMPREF9701_RS23310. MetaNetX MNXR81674.
- UDP-N-acetyl-alpha-D-glucosamine(2-) ⇌ UDP-N-acetyl-D-galactosamine(2-) in the cytosol. UDP-N-Acetylglucosamine 4-Epimerase (EC 5.1.3.7), encoded by HMPREF9701_RS10725. MetaNetX MNXR55978.
- (R)-3-Hydroxytetradecanoyl-[acyl-carrier protein] + UDP-N-acetyl-alpha-D-glucosamine(2-) ⇌ acyl carrier protein + UDP-3-O-(3-hydroxytetradecanoyl)-N-acetylglucosamine in the cytosol. UDP-N-acetylglucosamine acyltransferase (EC 2.3.1.129), encoded by HMPREF9701_RS30745 or WP_016447479.1. MetaNetX MNXR38095.
- Phosphoenolpyruvate + UDP-N-acetyl-alpha-D-glucosamine(2-) ⇌ phosphate + UDP-N-acetyl-3-O-(1-carboxyvinyl)-D-glucosamine in the cytosol. UDP-N-acetylglucosamine 1-carboxyvinyltransferase (EC 2.5.1.7), encoded by HMPREF9701_RS26825 or WP_016445582.1 or WP_016446833.1 or HMPREF9701_RS10825. MetaNetX MNXR55980.

Genes: WP_016445515.1, HMPREF9701_RS13240, HMPREF9701_RS23310, WP_016447782.1, WP_016448413.1, WP_016447381.1, HMPREF9701_RS30195, HMPREF9701_RS10725, 883101.3.3789.peg, HMPREF9701_RS18400, WP_016449882.1, HMPREF9701_RS30745, WP_016447479.1, HMPREF9701_RS26825, WP_016445582.1, WP_016446833.1, HMPREF9701_RS10825, 883101.3.3793_5_4.peg